A. rectalis ATCC 33656 (complicatedZ/CGP): Galactose metabolism
Organism: an organism or community that the file does not name
13 reactions and 15 genes.
The model file names no subsystems; reactions are grouped by the subsystem or pathway that their identifiers have in BiGG, VMH, KEGG or MetaCyc, so a group may be only a fragment of its pathway.

reaction | equation | compartment | EC | gene rule | PMID
ATP:D-tagatose-6-phosphate 1-phosphotransferase | ATP + D-Tagatose 6-phosphate → ADP + H+ + D-Tagatose 1,6-biphosphate | cytosol | 2.7.1.11, 2.7.1.144, 2.7.1.56 | AMLOPFJK_00305 or AMLOPFJK_00989 | -
UDPglucose 4-epimerase | UDP-glucose ⇌ UDP-galactose | cytosol | 5.1.3.2 | AMLOPFJK_01831 or AMLOPFJK_03044 | -
UDP-D-galactopyranose furanomutase | UDP-galactose ⇌ UDP-D-galacto-1,4-furanose | cytosol | 5.4.99.9 | AMLOPFJK_02590 | -
UDPglucose:alpha-D-galactose-1-phosphate uridylyltransferase | UDP-glucose + D-Galactose 1-phosphate ⇌ UDP-galactose + Glucose-1-phosphate | cytosol | 2.7.7.12 | AMLOPFJK_01288 | -
Protein-N(pai)-phosphohistidine:sugar N(pai)-phosphotransferase | Dulcose + Protein N-pros-phosphohistidine ⇌ Galactitol 1-phosphate + Protein histidine | cytosol | 2.7.1.69 | AMLOPFJK_01326 or AMLOPFJK_01326 or AMLOPFJK_01326 | -
N-Acetyl-D-galactosamine 6-phosphate amidohydrolase | H2O + N-Acetyl-D-galactosamine 6-phosphate ⇌ Acetate + D-Galactosamine 6-phosphate | cytosol | 3.5.1.25 | AMLOPFJK_02751 | -
a-galactosidase (stachyose) | H2O + Stachyose → Galactose + Melitose | cytosol | 3.2.1.22 | AMLOPFJK_00457 or AMLOPFJK_03173 or AMLOPFJK_03172 | -
melibiose galactohydrolase | H2O + Melibiose ⇌ D-Glucose + Galactose | cytosol | 3.2.1.22 | AMLOPFJK_00457 or AMLOPFJK_03173 or AMLOPFJK_03172 | -
ATP:D-galactose 1-phosphotransferase | ATP + Galactose → ADP + H+ + D-Galactose 1-phosphate | cytosol | 2.7.1.6 | AMLOPFJK_01287 | -
UTP:alpha-D-galactose-1-phosphate uridylyltransferase | UTP + D-Galactose 1-phosphate → PPi + UDP-galactose | cytosol | 2.7.7.10 | AMLOPFJK_01288 | -
Raffinose galactohydrolase | H2O + Melitose → Sucrose + Galactose | cytosol | 3.2.1.22 | AMLOPFJK_00457 or AMLOPFJK_03173 or AMLOPFJK_03172 | -
sucrose glucohydrolase | H2O + Sucrose → D-Glucose + D-Fructose | cytosol | 3.2.1.10, 3.2.1.20, 3.2.1.48 | AMLOPFJK_00261 or AMLOPFJK_01118 or AMLOPFJK_00238 | -
rxn03838 | H2O + Manninotriose → Galactose + Melibiose | cytosol | 3.2.1.22 | AMLOPFJK_00457 or AMLOPFJK_03173 or AMLOPFJK_03172 | -

Genes: AMLOPFJK_00305, AMLOPFJK_00989, AMLOPFJK_01831, AMLOPFJK_03044, AMLOPFJK_00261, AMLOPFJK_01118, AMLOPFJK_00238, AMLOPFJK_02590, AMLOPFJK_01326, AMLOPFJK_00457, AMLOPFJK_03173, AMLOPFJK_03172, AMLOPFJK_01288, AMLOPFJK_02751, AMLOPFJK_01287